Pathway: 2-Oxocarboxylic acid metabolism - Pleurodeles waltl (Iberian ribbed newt)
KEGG pathway pwl01210
Organism: Pleurodeles waltl (Iberian ribbed newt) (Eukaryotes > Animals > Amphibians > Caudata)
Projected from a reference pathway through KEGG orthologs, so not all of it need apply to this organism.
Class: Pathway map

Citrate cycle, first carbon oxidation, oxaloacetate => 2-oxoglutarate (module M00010, complete in this genome):
Step 1: Oxaloacetate + Acetyl-CoA => Citrate. Citrate + CoA <=> Acetyl-CoA + H2O + Oxaloacetate (R00351, EC 2.3.3.1). Catalysed by citrate synthase: CS (138292145).
Step 2: Citrate => Isocitrate. Citrate <=> cis-Aconitate + H2O (R01325, EC 4.2.1.3). Catalysed by aconitate hydratase: ACO2 (138292568), ACO1 (138300367). Then: Isocitrate <=> cis-Aconitate + H2O (R01900, EC 4.2.1.3). Catalysed by aconitate hydratase: ACO2, ACO1. Alternatively: Citrate <=> Isocitrate (R01324, EC 4.2.1.3). Catalysed by aconitate hydratase: ACO2, ACO1.
Step 3: Isocitrate => 2-Oxoglutarate. Isocitrate + NADP+ <=> Oxalosuccinate + NADPH + H+ (R01899, EC 1.1.1.42). Catalysed by isocitrate dehydrogenase: IDH2 (138284175), IDH1 (138285679). Then: Oxalosuccinate <=> 2-Oxoglutarate + CO2 (R00268, EC 1.1.1.42). Catalysed by isocitrate dehydrogenase: IDH2, IDH1. Alternatively: Isocitrate + NADP+ <=> 2-Oxoglutarate + CO2 + NADPH + H+ (R00267, EC 1.1.1.42). Catalysed by isocitrate dehydrogenase: IDH2, IDH1. Alternatively: Isocitrate + NAD+ <=> 2-Oxoglutarate + CO2 + NADH + H+ (R00709, EC 1.1.1.41). Catalysed by isocitrate dehydrogenase (NAD+): IDH3B (138256539), IDH3G (138260913), IDH3A (138283871).

Further reactions:
* 3-Methyl-2-oxobutanoic acid <=> L-Valine. L-Valine + 2-Oxoglutarate <=> 3-Methyl-2-oxobutanoic acid + L-Glutamate (R01214, EC 2.6.1.42). Catalysed by branched-chain amino acid aminotransferase: 138246273, BCAT1 (138287771).
* (S)-3-Methyl-2-oxopentanoic acid <=> L-Isoleucine. L-Isoleucine + 2-Oxoglutarate <=> (S)-3-Methyl-2-oxopentanoic acid + L-Glutamate (R02199, EC 2.6.1.42). Catalysed by branched-chain amino acid aminotransferase: 138246273, BCAT1.
* L-Glutamate => N-Acetyl-L-glutamate. Acetyl-CoA + L-Glutamate <=> CoA + N-Acetyl-L-glutamate (R00259, EC 2.3.1.1). Catalysed by N-acetylglutamate synthase: NAGS (138299538).
* N-Acetylornithine => L-Ornithine. N-Acetylornithine + H2O <=> Acetate + L-Ornithine (R00669, EC 3.5.1.14). Catalysed by aminoacylase: ACY1 (138259179).
* 2-Oxoglutarate <=> L-Glutamate. L-Alanine + 2-Oxoglutarate <=> Pyruvate + L-Glutamate (R00258, EC 2.6.1.2). Catalysed by alanine transaminase: 138282929.
* Links 2-Oxoglutarate + L-Phenylalanine and L-Glutamate + Phenylpyruvate. L-Phenylalanine + 2-Oxoglutarate <=> Phenylpyruvate + L-Glutamate (R00694, EC 2.6.1.1). Catalysed by aspartate aminotransferase, cytoplasmic: GOT1L1 (138265593), GOT1 (138300371); aspartate aminotransferase, mitochondrial: GOT2 (138268091).
* Links 2-Oxoglutarate + L-Tyrosine and L-Glutamate + 3-(4-Hydroxyphenyl)pyruvate. L-Tyrosine + 2-Oxoglutarate <=> 3-(4-Hydroxyphenyl)pyruvate + L-Glutamate (R00734, EC 2.6.1.1). Catalysed by aspartate aminotransferase, cytoplasmic: GOT1L1, GOT1; aspartate aminotransferase, mitochondrial: GOT2.
* 2-Oxoglutarate => Succinyl-CoA. 2-Oxoglutarate + CoA + NAD+ <=> Succinyl-CoA + CO2 + NADH + H+ (R08549, EC 1.2.1.105). Catalysed by 2-oxoglutarate dehydrogenase E1 component: OGDH (138266003), OGDHL (138300851); dihydrolipoyl dehydrogenase: DLD (138288313); 2-oxoglutarate dehydrogenase E2 component (dihydrolipoamide succinyltransferase): DLST (138260210).
* 2-Oxoadipate => Glutaryl-CoA. 2-Oxoadipate + CoA + NAD+ <=> Glutaryl-CoA + CO2 + NADH + H+ (R01933, EC 1.2.1.-). Catalysed by dihydrolipoyl dehydrogenase: DLD; 2-oxoglutarate dehydrogenase E2 component (dihydrolipoamide succinyltransferase): DLST; 2-oxoadipate dehydrogenase E1 component: DHTKD1 (138287805).
* 2-Oxoadipate <=> L-2-Aminoadipate. L-2-Aminoadipate + 2-Oxoglutarate <=> 2-Oxoadipate + L-Glutamate (R01939, EC 2.6.1.39). Catalysed by kynurenine/2-aminoadipate aminotransferase: AADAT (138304337), 138304344.
* Pyruvate => Acetyl-CoA. Pyruvate + CoA + NAD+ <=> Acetyl-CoA + CO2 + NADH + H+ (R00209, EC 1.2.1.104). Catalysed by pyruvate dehydrogenase E1 component subunit alpha: 138250295; pyruvate dehydrogenase E1 component subunit beta: PDHB (138259082); dihydrolipoyl dehydrogenase: DLD; pyruvate dehydrogenase E2 component (dihydrolipoyllysine-residue acetyltransferase): DLAT (138285272).
* 3-Methyl-2-oxobutanoic acid => 2-Methylpropanoyl-CoA. 3-Methyl-2-oxobutanoic acid + CoA + NAD+ <=> 2-Methylpropanoyl-CoA + CO2 + NADH + H+ (R01210, EC 1.2.1.25). Catalysed by 2-oxoisovalerate dehydrogenase E1 component subunit alpha: BCKDHA (138259653); 2-oxoisovalerate dehydrogenase E1 component subunit beta: BCKDHB (138296476); dihydrolipoyl dehydrogenase: DLD; 2-oxoisovalerate dehydrogenase E2 component (dihydrolipoyl transacylase): DBT (138293136).
* 2-Oxobutanoate <=> (S)-2-Aminobutanoate. (S)-2-Aminobutanoate + 2-Oxoglutarate <=> 2-Oxobutanoate + L-Glutamate (R10991, EC 2.6.1.42). Catalysed by branched-chain amino acid aminotransferase: 138246273, BCAT1.
* 2-Oxobutanoate <=> (S)-2-Aminobutanoate. L-Alanine + 2-Oxobutanoate <=> Pyruvate + (S)-2-Aminobutanoate (R10992, EC 2.6.1.44). Catalysed by alanine-glyoxylate transaminase / (R)-3-amino-2-methylpropionate-pyruvate transaminase: AGXT2 (138282830).
* (S)-3-Methyl-2-oxopentanoic acid => (S)-2-Methylbutanoyl-CoA. (S)-3-Methyl-2-oxopentanoic acid + CoA + NAD+ <=> (S)-2-Methylbutanoyl-CoA + CO2 + NADH + H+ (R03171, EC 1.2.1.25). Catalysed by 2-oxoisovalerate dehydrogenase E1 component subunit alpha: BCKDHA; 2-oxoisovalerate dehydrogenase E1 component subunit beta: BCKDHB; dihydrolipoyl dehydrogenase: DLD; 2-oxoisovalerate dehydrogenase E2 component (dihydrolipoyl transacylase): DBT.
* Oxaloacetate <=> L-Aspartate. L-Aspartate + 2-Oxoglutarate <=> Oxaloacetate + L-Glutamate (R00355, EC 2.6.1.1). Catalysed by aspartate aminotransferase, cytoplasmic: GOT1L1, GOT1; aspartate aminotransferase, mitochondrial: GOT2.
* 4-Methyl-2-oxopentanoate <=> L-Leucine. L-Leucine + 2-Oxoglutarate <=> 4-Methyl-2-oxopentanoate + L-Glutamate (R01090, EC 2.6.1.42). Catalysed by branched-chain amino acid aminotransferase: 138246273, BCAT1.
* 4-Methyl-2-oxopentanoate => 3-Methylbutanoyl-CoA. 4-Methyl-2-oxopentanoate + CoA + NAD+ <=> 3-Methylbutanoyl-CoA + CO2 + NADH + H+ (R01651, EC 1.2.1.25). Catalysed by 2-oxoisovalerate dehydrogenase E1 component subunit alpha: BCKDHA; 2-oxoisovalerate dehydrogenase E1 component subunit beta: BCKDHB; dihydrolipoyl dehydrogenase: DLD; 2-oxoisovalerate dehydrogenase E2 component (dihydrolipoyl transacylase): DBT.
* L-Alanine <=> Pyruvate. L-Alanine + Glyoxylate <=> Pyruvate + Glycine (R00369, EC 2.6.1.44). Catalysed by alanine-glyoxylate transaminase / (R)-3-amino-2-methylpropionate-pyruvate transaminase: AGXT2; alanine-glyoxylate transaminase / serine-glyoxylate transaminase / serine-pyruvate transaminase: AGXT (138265712).
* Links 2-Oxo-5-methylthiopentanoic acid and Homomethionine. 2-Oxo-5-methylthiopentanoic acid + L-Amino acid <=> Homomethionine + 2-Oxo acid (R08622, EC 2.6.1.-). Catalysed by branched-chain amino acid aminotransferase: 138246273, BCAT1.
* Links 2-Oxo-6-methylthiohexanoic acid and Dihomomethionine. 2-Oxo-6-methylthiohexanoic acid + L-Amino acid <=> Dihomomethionine + 2-Oxo acid (R08626, EC 2.6.1.-). Catalysed by branched-chain amino acid aminotransferase: 138246273, BCAT1.

Modules complete in this genome:
* Lysine degradation, lysine => saccharopine => acetoacetyl-CoA (M00032)
* Citrate cycle, first carbon oxidation, oxaloacetate => 2-oxoglutarate (M00010)
* Citrate cycle, second carbon oxidation, 2-oxoglutarate => oxaloacetate (M00011)
* Pyruvate oxidation, pyruvate => acetyl-CoA (M00307)
